Cardiolipin Biosynthesis CL(14:1(11Z)/16:1(11Z)/18:1(9Z)/22:1(9Z)) (SMP0009269, PW010127)

Organism: Saccharomyces cerevisiae
Category: Metabolic

Steps:
1. Hydrogen Ion + Glycerone phosphate + NADPH => NADP + Glycerol 3-phosphate
2. (2E)-Hexadecenoyl-CoA + Glycerol 3-phosphate => Coenzyme A + 1-palmitoylglycerol 3-phosphate; enzyme: Glycerol-3-phosphate O-acyltransferase (GPT2, SCT1)
3. Palmityl-CoA + 1-palmitoylglycerol 3-phosphate => Coenzyme A + PA(14:1(11Z)/16:1(11Z)); enzyme: oleoyl-CoA: lysophosphatidate acyltransferase (LOA1, ALE1, TGL4, SLC1, TGL5)
4. Transport: PA(14:1(11Z)/16:1(11Z)) [Endoplasmic Reticulum] => PA(14:1(11Z)/16:1(11Z)) [Mitochondrial Outer Membrane]; transporter: ERMES COMPLEX (MMM1, MDM12, MDM10, MDM34)
5. Transport: PA(14:1(11Z)/16:1(11Z)) [Mitochondrial Outer Membrane] => PA(14:1(11Z)/16:1(11Z)) [Inner Membrane]; transporter: Ups1/Mdm35p heterodimer (UPS1, MDM35)
6. Cytidine triphosphate + Hydrogen Ion + PA(14:1(11Z)/16:1(11Z)) => CDP-DG(14:1(11Z)/16:1(11Z)) + Pyrophosphate; enzyme: Phosphatidate cytidylyltransferase (CDS1, TAM41); EC 2.7.7.41
7. CDP-DG(14:1(11Z)/16:1(11Z)) + Glycerol 3-phosphate => Cytidine monophosphate + Hydrogen Ion + PGP(14:1(11Z)/16:1(11Z)); enzyme: CDP-diacylglycerol--glycerol-3-phosphate 3-phosphatidyltransferase (PGS1); EC 2.7.8.5
8. Water + PGP(14:1(11Z)/16:1(11Z)) => PG(14:1(11Z)/16:1(11Z)) + Phosphate; enzyme: Phosphatidylglycerophosphatase GEP4, mitochondrial (GEP4); EC 3.1.3.27
9. PG(14:1(11Z)/16:1(11Z)) + CDP-DG(18:1(9Z)/22:1(9Z)) => Cytidine monophosphate + Hydrogen Ion + CL(14:1(11Z)/16:1(11Z)/18:1(9Z)/22:1(9Z)); enzyme: Cardiolipin synthase (CMP-forming) (CRD1); EC 2.7.8.41
10. CL(14:1(11Z)/16:1(11Z)/18:1(9Z)/22:1(9Z)) => CL(14:1(11Z)/16:1(11Z)/18:1(9Z)/22:1(9Z)) (the change is not specified)
11. CL(14:1(11Z)/16:1(11Z)/18:1(9Z)/22:1(9Z)) => 1-MLCL(0:0/16:0/16:0/16:0); enzyme: lipase Cldp1 (CENPK1137D_3078)
12. 1-MLCL(0:0/16:0/16:0/16:0) => 2-MLCL(16:0/16:0/16:0/0:0)
13. 2-MLCL(16:0/16:0/16:0/0:0) => 2-MLCL(16:0/16:0/16:0/0:0) (the change is not specified)
14. 2-MLCL(16:0/16:0/16:0/0:0) => CL(14:1(11Z)/16:1(11Z)/18:1(9Z)/22:1(9Z)); enzyme: transacylase Taz1p (CENPK1137D_1833)

Proteins:
Glycerol-3-phosphate O-acyltransferase 2 (GPT2, P36148); Glycerol-3-phosphate O-acyltransferase 1 (SCT1, P32784); acyl-CoA:lyso-phospholipid acyltransferase (ALE1, Q08548); Probable 1-acyl-sn-glycerol-3-phosphate acyltransferase (SLC1, P33333); Lipase 4 (TGL4, P36165); Lysophosphatidic acid:oleoyl-CoA acyltransferase 1 (LOA1, Q06508); Lipase 5 (TGL5, Q12043); CDP-diacylglycerol--glycerol-3-phosphate 3-phosphatidyltransferase (PGS1, P25578); Phosphatidate cytidylyltransferase, mitochondrial (TAM41, P53230); Phosphatidylglycerophosphatase GEP4, mitochondrial (GEP4, P38812); Protein UPS1, mitochondrial (UPS1, Q05776); Mitochondrial distribution and morphology protein 34 (MDM34, P53083); Phosphatidate cytidylyltransferase (CDS1, P38221); Mitochondrial distribution and morphology protein 35 (MDM35, O60200); Maintenance of mitochondrial morphology protein 1 (MMM1, P41800); Mitochondrial distribution and morphology protein 10 (MDM10, P18409); Mitochondrial distribution and morphology protein 12 (MDM12, Q92328); Cardiolipin synthase (CMP-forming) (CRD1, Q07560); lipase Cldp1 (CENPK1137D_3078, N1P9W4); transacylase Taz1p (CENPK1137D_1833, N1NWI7)

Metabolites:
(2E)-Hexadecenoyl-CoA; 1-MLCL(0:0/16:0/16:0/16:0); 1-palmitoylglycerol 3-phosphate; 2-MLCL(16:0/16:0/16:0/0:0); CDP-DG(14:1(11Z)/16:1(11Z)); CDP-DG(18:1(9Z)/22:1(9Z)); CL(14:1(11Z)/16:1(11Z)/18:1(9Z)/22:1(9Z)); Coenzyme A; Cytidine monophosphate; Cytidine triphosphate; Glycerol 3-phosphate; Glycerone phosphate; Hydrogen Ion; NADP; NADPH; PA(14:1(11Z)/16:1(11Z)); PG(14:1(11Z)/16:1(11Z)); PGP(14:1(11Z)/16:1(11Z)); Palmityl-CoA; Phosphate; Pyrophosphate; Water

Summary:
The biosynthesis of cardiolipin (CL) begins in the endoplasmic reticulum. Glycerone phosphate interacts with an NADPH resulting in the release of NADP and glycerol 3-phosphate. Glycerol 3-phosphate reacts with glycerol-3-phosphate O-acyltransferase resulting in the release of 1-acyl-sn-glycerol 3-phosphate (lysophosphatidic acid or LysoPA). The resulting compound reacts with an acyl-CoA via lysophosphatidate acyltransferase, resulting in the release of a phosphatidic acid (PA or 1,2-diacyl-sn-glycerol 3-phosphate). Phosphatidic acid is transported to the mitochondrial outer membrane. Once in, it gets transported into the mitochondrial inner membrane. The phosphatidic acid reacts with cytidine triphosphate through a phosphatidate cytidyltransferase resulting in the release of a CDP-diacylglycerol (CDP-DG). The resulting compound reacts with a glycerol 3-phosphate through a CDP-diacylglycerol-glycerol-3-phosphate 3-phosphatidyltransferase resulting in the release of cytidine monophosphate and phosphatidylglycerophosphate (PGP). PGP reacts with phosphatidylglycerophosphatase GEP4 resulting in the release of phosphatidylglycerol (PG). PG reacts with a CDP-DG through a cardiolipin synthase resulting in the release of CL and cytidine monophosphate. Cardiolipin remodelling begins with the removal of an acyl chain to form 1-monolysocardiolipin (1-MLCL) via the lipase Cld1p. This is followed by the enzyme Taz1p transferring an acyl chain from a phospholipid (e.g. phosphatidylcholine) to reform cardiolipin.